One subsystem of GCA_006742065.1 (dienerlab/2026_strain_course), a genome-scale metabolic model of an organism or community that the file does not name: 5 reactions and 7 genes.

- NADP + Ethanol ⇌ H+ + NADPH + Acetaldehyde in the cytosol. Ethanol:NADP+ oxidoreductase (EC 1.1.1.2), encoded by AP019716_1_2038 or AP019716_1_3417 or AP019716_1_3419 or AP019716_1_3423 or AP019717_1_443. KEGG R00746; MetaNetX MNXR95726.
- NADP + Glycerol ⇌ H+ + NADPH + D-Glyceraldehyde in the cytosol. Glycerol:NADP+ oxidoreductase (EC 1.1.1.2), encoded by AP019716_1_2038 or AP019716_1_3417 or AP019716_1_3419 or AP019716_1_3423 or AP019717_1_21 or AP019717_1_272 or AP019717_1_443. KEGG R01041; MetaNetX MNXR95711.
- NADPH + Mevaldate → NADP + Mevalonic acid in the cytosol. (R)-Mevalonate:NADP+ oxidoreductase (EC 1.1.1.2), encoded by AP019716_1_2038 or AP019716_1_3417 or AP019716_1_3419 or AP019716_1_3423 or AP019717_1_443. KEGG R02247; MetaNetX MNXR107404.
- NADP + Tryptophol ⇌ H+ + NADPH + Indoleacetaldehyde in the cytosol. indole-3-ethanol:NADP+ oxidoreductase (EC 1.1.1.2), encoded by AP019716_1_2038 or AP019716_1_3417 or AP019716_1_3419 or AP019716_1_3423 or AP019717_1_443. KEGG R02680; MetaNetX MNXR107662.
- NADP + 6-Hydroxyhexanoate ⇌ H+ + NADPH + 6-Oxohexanoate in the cytosol. 6-Hydroxyhexanoate:NADP+ oxidoreductase (EC 1.1.1.2), encoded by AP019716_1_2038 or AP019716_1_3417 or AP019716_1_3419 or AP019716_1_3423 or AP019717_1_443. KEGG R05231; MetaNetX MNXR109407.

Subsystem: erythritol biosynthesis I